SRR9220161.asm1 (Gibbons-Lab/2021_microbiome_course_data): Glyoxylate Metabolism
Organism: an organism or community that the file does not name
6 reactions and 12 genes.
The model file names no subsystems; reactions are grouped by the subsystem or pathway that their identifiers have in BiGG, VMH, KEGG or MetaCyc, so a group may be only a fragment of its pathway.

- L 4 Hydroxyglutamate semialdehyde + H2O + Nicotinamide adenine dinucleotide <=> L erythro 4 Hydroxyglutamate + 2 H+ + Nicotinamide adenine dinucleotide - reduced in the cytosol. 4HGLSD (EC 1.2.1.88), encoded by k141_196_121.
- Dehydroglycine + H2O + H+ => Glyoxylate + Ammonium in the cytosol. Dehydroglycine Hydratase, spontaneous (no gene).
- 2 Glyoxylate + H+ => 2-Hydroxy-3-oxopropanoate + CO2 in the cytosol. Glyoxalate carboligase (EC 4.1.1.47), encoded by k141_164_3 or k141_229_7.
- Glyoxylate + H+ + Nicotinamide adenine dinucleotide - reduced => Glycolate + Nicotinamide adenine dinucleotide in the cytosol. Glycolate dehydrogenase (NAD) (EC 1.1.1.26, 1.1.1.29, 1.1.1.79), encoded by k141_196_112 or k141_273_62 or k141_86_27 or k141_99_17 or (k141_39_4 and k141_39_5) or (k141_39_3 and k141_39_4 and k141_39_5).
- Glyoxylate + H+ + Nicotinamide adenine dinucleotide phosphate - reduced => Glycolate + Nicotinamide adenine dinucleotide phosphate in the cytosol. Glycolate dehydrogenase (NADP) (EC 1.1.1.79), encoded by k141_196_112 or k141_99_17.
- ATP + (R)-Glycerate => 3-Phospho-D-glycerate + ADP + H+ in the cytosol. Glycerate kinase (EC 2.7.1.31), encoded by k141_229_1 or k141_86_26.